AGORA2 Escherichia coli MS 85 1: Lipopolysaccharide biosynthesis
Organism: Escherichia coli MS 85 1
31 reactions and 31 genes.

reaction | equation | compartment | EC | gene rule | PMID
Glucosyltransferase IV, reversible | hydrogenphosphate + Sucrose ⇌ D-Fructose + D-Glucose 1-phosphate | cytosol | 2.4.1.- | WP_000810467.1 | -
3-deoxy-D-manno-octulosonic-acid 8-phosphate synthease, reversible | D-Arabinose 5-phosphate + Water + Phosphoenolpyruvate ⇌ 3-Deoxy-D-manno-octulosonate 8-phosphate + hydrogenphosphate | cytosol | 2.5.1.55 | HMPREF9350_RS11380 | -
3-deoxy-manno-octulosonate-8-phosphatase | Water + 3-Deoxy-D-manno-octulosonate 8-phosphate → 3-Deoxy-D-manno-2-octulosonate + hydrogenphosphate | cytosol | 3.1.3.45 | HMPREF9350_RS20680 | -
3-deoxy-manno-octulosonate cytidylyltransferase | CTP + 3-Deoxy-D-manno-2-octulosonate → CMP-3-deoxy-D-manno-octulosonate + Diphosphate | cytosol | 2.7.7.38 | (WP_000011616.1 or HMPREF9350_RS24245) or (HMPREF9350_RS11735 or HMPREF9350_RS05850 or WP_000922446.1) | -
3-deoxy-D-manno-octulosonic acid transferase | CMP-3-deoxy-D-manno-octulosonate + KDO-lipid IV(A) ⇌ CMP + proton + KDO(2)-lipid IV(A) | cytosol | 2.4.99.13 | - | -
Endotoxin Synthesis (lauroyl transferase) | Dodecanoyl-ACP (n-C12:0ACP) + KDO(2)-lipid IV(A) → acyl carrier protein + KDO(2)-lipid IV(A) with laurate | cytosol | 2.3.1.- | HMPREF9350_RS23195 or HMPREF9350_RS07105 or HMPREF9350_RS19110 | -
Endotoxin Synthesis (myristoyl transferase) | KDO(2)-lipid IV(A) with laurate + Myristoyl-ACP (n-C14:0ACP) → acyl carrier protein + KDO(2)-lipid (A) | cytosol | 2.3.1.- | - | -
heptosyltransferase I (LPS core synthesis) | ADP-L-glycero-D-manno-heptose + KDO(2)-lipid (A) → ADP + proton + heptosyl-kdo2-lipidA | cytosol | 2.4.1.- | HMPREF9350_RS07715 | -
heptosyltransferase II (LPS core synthesis) | ADP-L-glycero-D-manno-heptose + heptosyl-kdo2-lipidA → ADP + proton + heptosyl-heptosyl-kdo2-lipidA | cytosol | 2.4.1.- | HMPREF9350_RS07720 | -
LPS heptose kinase I (LPS core synthesis) | ATP + heptosyl-heptosyl-kdo2-lipidA → ADP + proton + phospho-heptosyl-heptosyl-kdo2-lipidA | cytosol | 2.7.1.166 | HMPREF9350_RS07685 | -
heptosyltransferase III (LPS core synthesis) | ADP-L-glycero-D-manno-heptose + phospho-heptosyl-heptosyl-kdo2-lipidA → ADP + proton + heptosyl-phospho-heptosyl-heptosyl-kdo2-lipidA | cytosol | 2.4.1.- | HMPREF9350_RS07675 | -
LPS heptose kinase II (LPS core synthesis) | ATP + heptosyl-phospho-heptosyl-heptosyl-kdo2-lipidA → ADP + proton + phospho-heptosyl-phospho-heptosyl-heptosyl-kdo2-lipidA | cytosol | 2.7.1.167 | HMPREF9350_RS07700 | -
3-deoxy-D-manno-octulosonic acid transferase III (LPS core biosynthesis) | CMP-3-deoxy-D-manno-octulosonate + phospho-heptosyl-phospho-heptosyl-heptosyl-kdo2-lipidA → CMP + proton + kdo-phospho-heptosyl-phospho-heptosyl-heptosyl-kdo2-lipidA | cytosol | 2.4.99.12 | - | -
rhamnosyltransferase I (LPS core biosynthesis) | dTDP-L-rhamnose + kdo-phospho-heptosyl-phospho-heptosyl-heptosyl-kdo2-lipidA → dTDP + proton + inner core oligosaccharide lipid A (E coli) | cytosol | 2.4.1.- | - | -
glucosyltransferase I (LPS core synthesis) | inner core oligosaccharide lipid A (E coli) + UDPglucose → glucosyl-inner core oligosaccharide lipid A + proton + UDP | cytosol | 2.4.1.- | HMPREF9350_RS07680 | -
galactosyltransferase I (LPS core synthesis) | glucosyl-inner core oligosaccharide lipid A + UDPglucose → galactosyl-glucosyl-inner core oligosaccharide lipid A + proton + UDP | cytosol | 2.4.1.- | - | -
glucosyltransferase II (LPS core synthesis) | galactosyl-glucosyl-inner core oligosaccharide lipid A + UDPglucose → glucosyl-galactosyl-glucosyl-inner core oligosaccharide lipid A + proton + UDP | cytosol | 2.4.1.- | - | -
glucosyltransferase III (LPS core synthesis) | glucosyl-galactosyl-glucosyl-inner core oligosaccharide lipid A + UDPglucose → glucosyl-glucosyl-galactosyl-glucosyl-inner core oligosaccharide lipid A + proton + UDP | cytosol | 2.4.1.- | HMPREF9350_RS07705 | -
heptosyltransferase IV (LPS core synthesis) | ADP-L-glycero-D-manno-heptose + glucosyl-glucosyl-galactosyl-glucosyl-inner core oligosaccharide lipid A → ADP + core oligosaccharide lipid A + proton | cytosol | 2.4.1.56 | - | -
3-deoxy-D-manno-octulosonic acid transferase | CMP-3-deoxy-D-manno-octulosonate + 2,3,23-Tetrakis(beta-hydroxymyristoyl)-D-glucosaminyl-1,6-beta-D-glucosamine 1,4-bisphosphate → CMP + proton + KDO-lipid IV(A) | cytosol | 2.4.99.12 | - | -
sedoheptulose 7-phosphate isomerase (reversible) | Sedoheptulose 7-phosphate ⇌ D-Glycero-D-manno-heptose 7-phosphate | cytosol | 5.3.1.- | - | -
D-glycero-D-manno-heptose 7-phosphate kinase | ATP + D-Glycero-D-manno-heptose 7-phosphate → ADP + D-Glycero-D-manno-heptose 1,7-bisphosphate + proton | cytosol | 2.7.1.167, 2.7.7.70 | - | -
D-glycero-D-manno-heptose 1,7-bisphosphate phosphatase | D-Glycero-D-manno-heptose 1,7-bisphosphate + Water → D-Glycero-D-manno-heptose 1-phosphate + hydrogenphosphate | cytosol | 3.1.3.82, 3.1.3.83 | HMPREF9350_RS0126940 | -
D-glycero-D-manno-hepose 1-phosphate adenyltransferase | ATP + D-Glycero-D-manno-heptose 1-phosphate + proton → ADP-D-glycero-D-manno-heptose + Diphosphate | cytosol | 2.7.1.167, 2.7.7.70 | - | -
ADP-D-glycero-D-manno-heptose epimerase | ADP-D-glycero-D-manno-heptose → ADP-L-glycero-D-manno-heptose | cytosol | 5.1.3.20 | HMPREF9350_RS07725 or WP_001324142.1 | -
dTDP-4-dehydrorhamnose reductase, reversible | dTDP-4-dehydro-6-deoxy-L-mannose(2-) + proton + Nicotinamide adenine dinucleotide phosphate - reduced ⇌ dTDP-L-rhamnose + Nicotinamide adenine dinucleotide phosphate | cytosol | 1.1.1.133 | - | -
UDP-3-O-acetylglucosamine deacetylase | Water + UDP-3-O-(3-hydroxytetradecanoyl)-N-acetylglucosamine → Acetate + UDP-3-O-(3-hydroxytetradecanoyl)-D-glucosamine | cytosol | 3.5.1.108 | HMPREF9350_RS12105 or WP_000595482.1 | -
UDP-3-O-(3-hydroxymyristoyl)glucosamine acyltransferase | (R)-3-Hydroxytetradecanoyl-[acyl-carrier protein] + UDP-3-O-(3-hydroxytetradecanoyl)-D-glucosamine → acyl carrier protein + proton + UDP-2,3-bis(3-hydroxytetradecanoyl)glucosamine | cytosol | 2.3.1.191 | HMPREF9350_RS23160 or HMPREF9350_RS11715 | -
Lipid A disaccaride synthase | 2,3-Bis(3-hydroxytetradecanoyl)-beta-D-glucosaminyl 1-phosphate + UDP-2,3-bis(3-hydroxytetradecanoyl)glucosamine → proton + Lipid A Disaccharide + UDP | cytosol | 2.4.1.182 | HMPREF9350_RS11700 or WP_000166360.1 | -
Tetraacyldisaccharide 4kinase | ATP + Lipid A Disaccharide → ADP + proton + 2,3,23-Tetrakis(beta-hydroxymyristoyl)-D-glucosaminyl-1,6-beta-D-glucosamine 1,4-bisphosphate | cytosol | 2.7.1.130 | WP_000570540.1 or HMPREF9350_RS24260 | -
UDP-sugar hydrolase | Water + UDP-2,3-bis(3-hydroxytetradecanoyl)glucosamine → 2 proton + 2,3-Bis(3-hydroxytetradecanoyl)-beta-D-glucosaminyl 1-phosphate + UMP | cytosol | 3.6.1.45 | HMPREF9350_RS17065 or WP_000212251.1 | -